1-Acyl-sn-glycero-3-phosphoethanolamine (N-C14:0) metabolism (SMP0681300)

Organism: Acidiphilium cryptum
Category: Metabolite Pathway / Metabolic
Propagated by homology from SMP0653278

Description
The metabolism of 1-Acyl-sn-glycero-3-phosphoethanolamine compounds represents a tightly coordinated sequence of biosynthetic and degradative processes that connect lipid metabolism with central carbon pathways such as glycolysis. The pathway typically begins with the formation of glycerol 3-phosphate, generated through the NADPH-dependent reduction of dihydroxyacetone phosphate (DHAP) by glycerol-3-phosphate dehydrogenase, linking the lipid pathway to glycolytic intermediates. This glycerol 3-phosphate then serves as a foundational scaffold for phospholipid biosynthesis. In the first acylation step, glycerol-3-phosphate acyltransferase transfers an acyl group from a corresponding acyl-CoA (such as lauroyl-, myristoyl-, or palmitoyl-CoA) to the sn-1 position, producing a lysophosphatidic acid (LysoPA) species. A second acyl chain, typically unsaturated, is added at the sn-2 position by 1-acylglycerol-3-phosphate O-acyltransferase, forming a fully acylated phosphatidic acid (PA). This PA is then activated by CDP-diglyceride synthetase using cytidine triphosphate (CTP) to yield CDP-diacylglycerol (CDP-DG), a key intermediate in the biosynthesis of phospholipids. Through the action of phosphatidylserine synthase, L-serine is incorporated to form phosphatidylserine (PS), which is subsequently decarboxylated by phosphatidylserine decarboxylase to produce phosphatidylethanolamine (PE). This PE can then undergo N-acylation of its ethanolamine headgroup, catalyzed by phospholipase A1, which transfers an additional acyl group (often saturated) from an acyl-CoA to form 1-Acyl-sn-glycero-3-phosphoethanolamine (N-acyl-PE). At this point, the N-acyl-PE molecule may function as a membrane-associated signaling or structural lipid. However, it can also be routed back into central metabolism. Glycerophosphoryl diester phosphodiesterase hydrolyzes the compound to yield 1-acyl-sn-glycerol 3-phosphate, ethanolamine, and a proton. The liberated ethanolamine is further catabolized by ethanolamine ammonia-lyase, which converts it into acetaldehyde and ammonia. Acetaldehyde is then oxidized by acetaldehyde dehydrogenase in the presence of NAD⁺ and Coenzyme A to form acetyl-CoA, a core metabolic intermediate that feeds directly into the TCA cycle or glycolysis via the acetyl-CoA.